One subsystem of AGORA2 Sarcina nov ERR2230135, a genome-scale metabolic model of Sarcina nov ERR2230135, version 2.01: 13 reactions and 20 genes.

1. Amylomaltase (maltotriose), EC 2.4.1.25
   Maltose + maltotriose => D-glucose + Maltotetraose  (cytosol)
   Genes: ERR2230135.contigs.RAST.CDS.1238

2. beta-glucosidase (methyl-alpha-D-glucoside), EC 3.2.1.21
   H2O + alpha-Methyl-D-glucoside <=> D-glucose + methanol  (cytosol)
   Genes: ERR2230135.contigs.RAST.CDS.3103 or ERR2230135.contigs.RAST.CDS.3087 or ERR2230135.contigs.RAST.CDS.2094 or ERR2230135.contigs.RAST.CDS.1819 or ERR2230135.contigs.RAST.CDS.979 or ERR2230135.contigs.RAST.CDS.3528 or ERR2230135.contigs.RAST.CDS.2089

3. beta-glucosidase, EC 3.2.1.21
   H2O + beta-Methylglucoside <=> D-glucose + methanol  (cytosol)
   Genes: ERR2230135.contigs.RAST.CDS.1819 or ERR2230135.contigs.RAST.CDS.3087 or ERR2230135.contigs.RAST.CDS.2094 or ERR2230135.contigs.RAST.CDS.3103 or ERR2230135.contigs.RAST.CDS.3528 or ERR2230135.contigs.RAST.CDS.2089 or ERR2230135.contigs.RAST.CDS.979

4. Amylomaltase (maltotetraose), EC 2.4.1.25
   Maltose + Maltotetraose => D-glucose + maltopentaose  (cytosol)
   Genes: ERR2230135.contigs.RAST.CDS.1238

5. Amylomaltase (maltopentaose), EC 2.4.1.25
   Maltose + maltopentaose => D-glucose + Maltohexaose  (cytosol)
   Genes: ERR2230135.contigs.RAST.CDS.1238

6. Amylomaltase (maltohexaose), EC 2.4.1.25
   Maltose + Maltohexaose => D-glucose + maltoheptaose  (cytosol)
   Genes: ERR2230135.contigs.RAST.CDS.1238

7. 1,4-beta-D-Glucan glucohydrolase, EC 3.2.1.21
   cellobiose + H2O => 2 D-glucose  (cytosol)
   Genes: ERR2230135.contigs.RAST.CDS.2089 or ERR2230135.contigs.RAST.CDS.3528 or ERR2230135.contigs.RAST.CDS.979 or ERR2230135.contigs.RAST.CDS.3087 or ERR2230135.contigs.RAST.CDS.1819 or ERR2230135.contigs.RAST.CDS.2094 or ERR2230135.contigs.RAST.CDS.3103

8. beta-fructofuranosidase, EC 3.2.1.26
   H2O + Sucrose 6-phosphate => D-Fructose + D-Glucose 6-phosphate  (cytosol)
   Genes: ERR2230135.contigs.RAST.CDS.1345 or ERR2230135.contigs.RAST.CDS.2623

9. glycogen synthase (ADPGlc), EC 2.4.1.21
   ADP alpha-D-glucoside(2-) => ADP + Glycogen + H+  (cytosol)
   Genes: ERR2230135.contigs.RAST.CDS.42

10. glycogen phosphorylase
   Glycogen + phosphate => D-Glucose 1-phosphate  (cytosol)
   Genes: ERR2230135.contigs.RAST.CDS.1239 or ERR2230135.contigs.RAST.CDS.41

11. Alpha-Glucosidase, EC 3.2.1.20
   H2O + Maltose => 2 D-glucose  (cytosol)
   Genes: ERR2230135.contigs.RAST.CDS.1235 or ERR2230135.contigs.RAST.CDS.2851

12. maltose-6-phosphate hydrolase, EC 3.2.1.122
   H2O + Maltose 6-phosphate => D-Glucose 6-phosphate + D-glucose  (cytosol)
   Genes: ERR2230135.contigs.RAST.CDS.2159 or ERR2230135.contigs.RAST.CDS.424 or ERR2230135.contigs.RAST.CDS.1621

13. maltose O-acetyltransferase, EC 2.3.1.79
   Acetyl-CoA + Maltose <=> Acetyl-maltose + CoA  (cytosol)
   Genes: ERR2230135.contigs.RAST.CDS.2224 or ERR2230135.contigs.RAST.CDS.2331

Genes: ERR2230135.contigs.RAST.CDS.1238, ERR2230135.contigs.RAST.CDS.2089, ERR2230135.contigs.RAST.CDS.3528, ERR2230135.contigs.RAST.CDS.979, ERR2230135.contigs.RAST.CDS.3087, ERR2230135.contigs.RAST.CDS.1819, ERR2230135.contigs.RAST.CDS.2094, ERR2230135.contigs.RAST.CDS.3103, ERR2230135.contigs.RAST.CDS.1345, ERR2230135.contigs.RAST.CDS.2623, ERR2230135.contigs.RAST.CDS.1239, ERR2230135.contigs.RAST.CDS.41, ERR2230135.contigs.RAST.CDS.42, ERR2230135.contigs.RAST.CDS.1235, ERR2230135.contigs.RAST.CDS.2851, ERR2230135.contigs.RAST.CDS.2159, ERR2230135.contigs.RAST.CDS.424, ERR2230135.contigs.RAST.CDS.1621, ERR2230135.contigs.RAST.CDS.2224, ERR2230135.contigs.RAST.CDS.2331

Subsystem: Starch and sucrose metabolism